Glutathione metabolism in Wolbachia endosymbiont of Drosophila simulans wNo
Subsystem of Path2Models BMID000000142654, a genome-scale metabolic model of Wolbachia endosymbiont of Drosophila simulans wNo. It holds 6 reactions and 5 genes.
The model assigns no subsystems; reactions are grouped by the KEGG pathway of their KEGG reaction, so a group may be only a fragment of its pathway. Arrows are two-way because the pipeline did not curate directions.

1. Isocitrate:NADP+ oxidoreductase (decarboxylating), EC 1.1.1.42
   CO(2) + 2-oxoglutarate + NADPH <-> NADP(+) + isocitrate(3-)  (intracellular)
   Genes: wNo_02520

2. RX:glutathione R-transferase, EC 2.5.1.18
   hexyl group + R-S-Glutathione <-> glutathione + RX  (intracellular)
   Genes: wNo_05860

3. gamma-L-glutamyl-L-cysteine:glycine ligase (ADP-forming), EC 6.3.2.3
   H(+) + glutathione + ADP + phosphate <-> glycine + ATP + L-gamma-glutamyl-L-cysteinate(1-)  (intracellular)
   Genes: wNo_05230

4. L-glutamate:L-cysteine gamma-ligase (ADP-forming), EC 6.3.2.2
   H(+) + L-gamma-glutamyl-L-cysteinate(1-) + ADP + phosphate <-> ATP + L-cysteine zwitterion + L-glutamate  (intracellular)
   Genes: wNo_04140

5. L-cysteinylglycine dipeptidase, EC 3.4.11.1, 3.4.11.2, 3.4.11.23, 3.4.13.-, 3.4.13.18, 3.4.13.3
   H2O + L-cysteinylglycine <-> glycine + L-cysteine zwitterion  (intracellular)
   Genes: wNo_06500

6. R04951, EC 3.4.11.1, 3.4.11.2, 3.4.11.23, 3.4.13.-
   H2O + R-S-Cysteinylglycine <-> S-alkyl-L-cysteine + glycine  (intracellular)
   Genes: wNo_06500

Genes: wNo_02520, wNo_05230, wNo_04140, wNo_05860, wNo_06500